Vitamin B2 metabolism in Enterococcus faecalis V587
Subsystem of AGORA2 Enterococcus faecalis V587, a genome-scale metabolic model of Enterococcus faecalis V587, version 2.01. It holds 6 reactions and 7 genes.

1. Ferroxidase, EC 1.16.3.1
   4 Fe2+ + 4 H+ + O2 => 4 Fe3+ + 2 H2O  (cytosol)
   Genes: UCK_RS19170 or UCK_RS06375
   MetaNetX MNXR2250

2. GTP diphosphokinase, EC 2.7.6.5
   ATP + GTP => AMP + Guanosine 3-diphosphate 5-triphosphate + H+  (cytosol)
   Genes: UCK_RS13155 or UCK_RS16505
   MetaNetX MNXR69192

3. 5-Nucleotidase (dTMP), EC 3.1.3.35, 3.1.3.5, 3.1.3.89
   H2O + NMN => phosphate + N-Ribosylnicotinamide  (cytosol)
   Genes: UCK_RS19965
   MetaNetX MNXR15016

4. pyrimidine phosphatase, EC 3.1.3.-
   5-Amino-6-(5-phosphoribitylamino)uracil + H2O => 4-(1-D-Ribitylamino)-5-aminouracil + phosphate  (cytosol)
   Genes: 1158623.3.751.peg
   MetaNetX MNXR4352

5. Riboflavin Kinase, EC 2.7.1.26
   ATP + Riboflavin => ADP + FMN + H+  (cytosol)
   Genes: 1158623.3.995_17_19.peg
   KEGG R00549; MetaNetX MNXR103429

6. FMN Adenylyltransferase, EC 2.7.7.2
   ATP + FMN + H+ => FAD + Diphosphate  (cytosol)
   Genes: 1158623.3.995_17_19.peg
   Rhea 17240; KEGG R00161; MetaNetX MNXR95501